Gut microbiome atlas model msp_0214: Folate biosynthesis
Organism: Alistipes sp. CAG:268 (metagenomic species pangenome msp_0214)
12 reactions.
The model file names no subsystems; reactions are grouped by the subsystem or pathway that their identifiers have in BiGG, VMH, KEGG or MetaCyc, so a group may be only a fragment of its pathway.

1. GTP 7,8-8,9-dihydrolase, EC 3.5.4.16
   H2O + GTP -> Formamidopyrimidine nucleoside triphosphate  (cytosol)

2. Formamidopyrimidine nucleoside triphosphate 7,8-8,9-dihydrolase, EC 3.5.4.16
   H2O + Formamidopyrimidine nucleoside triphosphate <-> Formate + H+ + 2,5-Diaminopyrimidine nucleoside triphosphate  (cytosol)

3. GTP 7,8-8,9-dihydrolase, EC 3.5.4.16, 6.-.-.-
   2,5-Diaminopyrimidine nucleoside triphosphate <-> 2,5-Diamino-6-(5'-triphosphoryl-3',4'-trihydroxy-2'-oxopentyl)- amino-4-oxopyrimidine  (cytosol)

4. 2-Amino-4-hydroxy-6-(erythro-1,2,3-trihydroxypropyl), EC 3.5.4.16
   2,5-Diamino-6-(5'-triphosphoryl-3',4'-trihydroxy-2'-oxopentyl)- amino-4-oxopyrimidine -> H2O + 7,8-Dihydroneopterin 3'-triphosphate  (cytosol)

5. 2-Amino-4-hydroxy-6-(erythro-1,2,3-trihydroxypropyl), EC 4.2.3.12
   7,8-Dihydroneopterin 3'-triphosphate <-> H+ + Triphosphate + 6-Pyruvoyltetrahydropterin  (cytosol)

6. 2-Amino-4-hydroxy-6-(erythro-1,2,3-trihydroxypropyl), EC 3.1.3.1
   3 H2O + 7,8-Dihydroneopterin 3'-triphosphate -> 3 Phosphate + 3 H+ + Dihydroneopterin  (cytosol)

7. 2-Amino-4-hydroxy-6-(D-erythro-1,2,3-trihydroxypropyl)-7,8-, EC 4.1.2.25
   Dihydroneopterin <-> Glycolaldehyde + 6-hydroxymethyl dihydropterin  (cytosol)

8. 2-Amino-4-hydroxy-6-hydroxymethyl-7,8-dihydropteridine:4-, EC 2.5.1.15
   ABEE + 6-hydroxymethyl dihydropterin -> H2O + Dihydropteroate  (cytosol)

9. 7,8-dihydropteroate:L-glutamate ligase (ADP-forming), EC 6.3.2.12, 6.3.2.17
   ATP + L-Glutamate + Dihydropteroate -> ADP + Phosphate + H+ + Dihydrofolate  (cytosol)

10. ATP:2-amino-4-hydroxy-6-hydroxymethyl-7,8-dihydropteridine, EC 2.7.6.3
   ATP + 6-hydroxymethyl dihydropterin -> AMP + 2-Amino-4-hydroxy-6-hydroxymethyl-7-8-dihydropteridinediphosphate  (cytosol)

11. 2-Amino-4-hydroxy-6-hydroxymethyl-7,8-dihydropteridine-, EC 2.5.1.15
   ABEE + 2-Amino-4-hydroxy-6-hydroxymethyl-7-8-dihydropteridinediphosphate -> PPi + Dihydropteroate  (cytosol)

12. Tetrahydrofolate:L-glutamate gamma-ligase (ADP-forming), EC 6.3.2.17
   ATP + L-Glutamate + Tetrahydrofolate -> ADP + Phosphate + H+ + THF-L-glutamate  (cytosol)